One subsystem of Aliivibrio_salmonicida_A_A32_bc76_testmultiplegenomes (TheMEMOLab/SalmonMicrobialGenomeAtlas_SMGA), a genome-scale metabolic model of Aliivibrio salmonicida: 28 reactions and 39 genes.
The model file names no subsystems; reactions are grouped by the subsystem or pathway that their identifiers have in BiGG, VMH, KEGG or MetaCyc, so a group may be only a fragment of its pathway.

1. ATP L aspartate 4 phosphotransferase, EC 2.7.2.4
   ATP + L-Aspartate ⇌ ADP + 4-Phospho-L-aspartate  (cytosol)
   Genes: Aliivibrio_salmonicida_A_A32_bc76__testmultiplegenomes.RAST.CDS.4003 or (Aliivibrio_salmonicida_A_A32_bc76__testmultiplegenomes.RAST.CDS.521 or Aliivibrio_salmonicida_A_A32_bc76__testmultiplegenomes.RAST.CDS.2390 or Aliivibrio_salmonicida_A_A32_bc76__testmultiplegenomes.RAST.CDS.2537 or Aliivibrio_salmonicida_A_A32_bc76__testmultiplegenomes.RAST.CDS.318)

2. L Aspartate 4 semialdehyde NADP plus oxidoreductase phosphorylating, EC 1.2.1.11
   H+ + NADPH + 4-Phospho-L-aspartate → Phosphate + NADP+ + L-Aspartate 4-semialdehyde  (cytosol)
   Genes: Aliivibrio_salmonicida_A_A32_bc76__testmultiplegenomes.RAST.CDS.924 or Aliivibrio_salmonicida_A_A32_bc76__testmultiplegenomes.RAST.CDS.874

3. L Homoserine NAD plus oxidoreductase, EC 1.1.1.3
   NAD+ + L-Homoserine ⇌ H+ + NADH + L-Aspartate 4-semialdehyde  (cytosol)
   Genes: Aliivibrio_salmonicida_A_A32_bc76__testmultiplegenomes.RAST.CDS.2537 or Aliivibrio_salmonicida_A_A32_bc76__testmultiplegenomes.RAST.CDS.2390

4. L homoserine NADP plus oxidoreductase, EC 1.1.1.3
   NADP+ + L-Homoserine ⇌ H+ + NADPH + L-Aspartate 4-semialdehyde  (cytosol)
   Genes: Aliivibrio_salmonicida_A_A32_bc76__testmultiplegenomes.RAST.CDS.2537 or Aliivibrio_salmonicida_A_A32_bc76__testmultiplegenomes.RAST.CDS.2390

5. O phospho L serine phosphohydrolase, EC 3.1.3.3
   H2O + O-Phospho-L-serine → Phosphate + L-Serine  (cytosol)
   Genes: Aliivibrio_salmonicida_A_A32_bc76__testmultiplegenomes.RAST.CDS.508 or Aliivibrio_salmonicida_A_A32_bc76__testmultiplegenomes.RAST.CDS.4022

6. L serine ammonia lyase, EC 4.2.1.13, 4.3.1.17, 4.3.1.19
   L-Serine → Ammonium + Pyruvate  (cytosol)
   Genes: ((Aliivibrio_salmonicida_A_A32_bc76__testmultiplegenomes.RAST.CDS.3694 or Aliivibrio_salmonicida_A_A32_bc76__testmultiplegenomes.RAST.CDS.1580) and (Aliivibrio_salmonicida_A_A32_bc76__testmultiplegenomes.RAST.CDS.3694 or Aliivibrio_salmonicida_A_A32_bc76__testmultiplegenomes.RAST.CDS.1580)) or Aliivibrio_salmonicida_A_A32_bc76__testmultiplegenomes.RAST.CDS.2812

7. L Serine pyruvate aminotransferase, EC 2.6.1.51
   Pyruvate + L-Serine ⇌ L-Alanine + Hydroxypyruvate  (cytosol)
   Genes: Aliivibrio_salmonicida_A_A32_bc76__testmultiplegenomes.RAST.CDS.319

8. D Glycerate NAD plus 2 oxidoreductase, EC 1.1.1.26, 1.1.1.29, 1.1.1.81
   NAD+ + glyc_R ⇌ H+ + NADH + Hydroxypyruvate  (cytosol)
   Genes: Aliivibrio_salmonicida_A_A32_bc76__testmultiplegenomes.RAST.CDS.2660

9. 5 10 Methylenetetrahydrofolate glycine hydroxymethyltransferase, EC 2.1.2.1
   H2O + Glycine + 5,10-Methylenetetrahydrofolate ⇌ L-Serine + 5,6,7,8-Tetrahydrofolate  (cytosol)
   Genes: Aliivibrio_salmonicida_A_A32_bc76__testmultiplegenomes.RAST.CDS.701

10. L serine hydro lyase adding 1 C indol 3 ylglycerol 3 phosphate L tryptophan and glyceraldehyde 3 phosphate forming, EC 4.2.1.20
   L-Serine + C'-(3-Indolyl)-glycerol 3-phosphate → H2O + L-Tryptophan + Glyceraldehyde 3-phosphate  (cytosol)
   Genes: Aliivibrio_salmonicida_A_A32_bc76__testmultiplegenomes.RAST.CDS.1767 and Aliivibrio_salmonicida_A_A32_bc76__testmultiplegenomes.RAST.CDS.1766

11. S aminomethyldihydrolipoylprotein 6S tetrahydrofolate aminomethyltransferase ammonia forming, EC 2.1.2.10
   5,6,7,8-Tetrahydrofolate + S Aminomethyldihydrolipoylprotein → Ammonium + 5,10-Methylenetetrahydrofolate + Dihydrolipolprotein  (cytosol)
   Genes: Aliivibrio_salmonicida_A_A32_bc76__testmultiplegenomes.RAST.CDS.3479 and Aliivibrio_salmonicida_A_A32_bc76__testmultiplegenomes.RAST.CDS.3481

12. dihydrolipoylprotein NAD plus oxidoreductase, EC 1.8.1.4
   NAD+ + Dihydrolipolprotein ⇌ H+ + NADH + Lipoylprotein  (cytosol)
   Genes: Aliivibrio_salmonicida_A_A32_bc76__testmultiplegenomes.RAST.CDS.2569

13. glycine lipoylprotein oxidoreductase decarboxylating and acceptor aminomethylating, EC 1.4.4.2
   H+ + Glycine + Lipoylprotein → CO2 + S Aminomethyldihydrolipoylprotein  (cytosol)
   Genes: Aliivibrio_salmonicida_A_A32_bc76__testmultiplegenomes.RAST.CDS.3482

14. ATP R glycerate 3 phosphotransferase, EC 2.7.1.31
   ATP + glyc_R → H+ + ADP + 3-Phospho-D-glycerate  (cytosol)
   Genes: Aliivibrio_salmonicida_A_A32_bc76__testmultiplegenomes.RAST.CDS.2430

15. 3 Phospho D glycerate NAD plus 2 oxidoreductase, EC 1.1.1.95
   NAD+ + 3-Phospho-D-glycerate ⇌ H+ + NADH + 3-Phosphohydroxypyruvate  (cytosol)
   Genes: Aliivibrio_salmonicida_A_A32_bc76__testmultiplegenomes.RAST.CDS.2378

16. 3 Phosphoserine 2 oxoglutarate aminotransferase, EC 2.6.1.52
   2-Oxoglutarate + O-Phospho-L-serine ⇌ L-Glutamate + 3-Phosphohydroxypyruvate  (cytosol)
   Genes: Aliivibrio_salmonicida_A_A32_bc76__testmultiplegenomes.RAST.CDS.1947 or Aliivibrio_salmonicida_A_A32_bc76__testmultiplegenomes.RAST.CDS.1903

17. ATP L homoserine O phosphotransferase, EC 2.7.1.39
   ATP + L-Homoserine → H+ + ADP + O-Phospho-L-homoserine  (cytosol)
   Genes: Aliivibrio_salmonicida_A_A32_bc76__testmultiplegenomes.RAST.CDS.2389

18. O phospho L homoserine phosphate lyase adding waterL threonine forming, EC 4.2.3.1, 4.2.99.2
   H2O + O-Phospho-L-homoserine → Phosphate + L-Threonine  (cytosol)
   Genes: Aliivibrio_salmonicida_A_A32_bc76__testmultiplegenomes.RAST.CDS.2388

19. L threonine acetaldehyde lyase glycine forming, EC 4.1.2.5
   L-Threonine ⇌ Acetaldehyde + Glycine  (cytosol)
   Genes: Aliivibrio_salmonicida_A_A32_bc76__testmultiplegenomes.RAST.CDS.1689 or Aliivibrio_salmonicida_A_A32_bc76__testmultiplegenomes.RAST.CDS.3291

20. L Allothreonine acetaldehyde lyase, EC 4.1.2.48, 4.1.2.49, 4.1.2.5
   L-Allo-threonine ⇌ Acetaldehyde + Glycine  (cytosol)
   Genes: Aliivibrio_salmonicida_A_A32_bc76__testmultiplegenomes.RAST.CDS.3291 or Aliivibrio_salmonicida_A_A32_bc76__testmultiplegenomes.RAST.CDS.1689

21. Acetyl CoA glycine C acetyltransferase, EC 2.3.1.29
   Acetyl-CoA + Glycine → CoA + L-2-Amino-3-oxobutanoate  (cytosol)
   Genes: Aliivibrio_salmonicida_A_A32_bc76__testmultiplegenomes.RAST.CDS.3122

22. L threonine NAD plus oxidoreductase, EC 1.1.1.103
   NAD+ + L-Threonine ⇌ H+ + NADH + L-2-Amino-3-oxobutanoate  (cytosol)
   Genes: Aliivibrio_salmonicida_A_A32_bc76__testmultiplegenomes.RAST.CDS.3121

23. succinyl CoA glycine C succinyltransferase decarboxylating, EC 2.3.1.37
   H+ + Glycine + Succinyl-CoA → CO2 + 5-Amino-4-oxopentanoate + CoA  (cytosol)
   Genes: unknown gene

24. L threonine ammonia lyase 2 oxobutanoate forming, EC 4.3.1.19
   L-Threonine → Ammonium + 2-Oxobutanoate  (cytosol)
   Genes: Aliivibrio_salmonicida_A_A32_bc76__testmultiplegenomes.RAST.CDS.2812

25. aminoacetone oxygen oxidoreductasedeaminating, EC 1.4.3.21, 1.4.3.4
   H2O + O2 + Aminoacetone → Ammonium + Hydrogen peroxide + Methylglyoxal  (cytosol)
   Genes: Aliivibrio_salmonicida_A_A32_bc76__testmultiplegenomes.RAST.CDS.3082

26. R08557, EC 1.1.1.1
   NAD+ + Choline ⇌ H+ + NADH + Betaine aldehyde  (cytosol)
   Genes: Aliivibrio_salmonicida_A_A32_bc76__testmultiplegenomes.RAST.CDS.4058 or (Aliivibrio_salmonicida_A_A32_bc76__testmultiplegenomes.RAST.CDS.1667 or Aliivibrio_salmonicida_A_A32_bc76__testmultiplegenomes.RAST.CDS.1883 or Aliivibrio_salmonicida_A_A32_bc76__testmultiplegenomes.RAST.CDS.1568 or Aliivibrio_salmonicida_A_A32_bc76__testmultiplegenomes.RAST.CDS.1668)

27. p cumic alcohol NAD plus oxidoreductase, EC 1.2.1.8
   H2O + NAD+ + Betaine aldehyde → 2 H+ + NADH + Glycine betaine  (cytosol)
   Genes: Aliivibrio_salmonicida_A_A32_bc76__testmultiplegenomes.RAST.CDS.4059 or Aliivibrio_salmonicida_A_A32_bc76__testmultiplegenomes.RAST.CDS.4060

28. p Cumic alcohol NADP plus oxidoreductase, EC 1.2.1.8
   H2O + NADP+ + Betaine aldehyde → 2 H+ + NADPH + Glycine betaine  (cytosol)
   Genes: Aliivibrio_salmonicida_A_A32_bc76__testmultiplegenomes.RAST.CDS.4059 or Aliivibrio_salmonicida_A_A32_bc76__testmultiplegenomes.RAST.CDS.4060

Genes: Aliivibrio_salmonicida_A_A32_bc76__testmultiplegenomes.RAST.CDS.3694, Aliivibrio_salmonicida_A_A32_bc76__testmultiplegenomes.RAST.CDS.1580, Aliivibrio_salmonicida_A_A32_bc76__testmultiplegenomes.RAST.CDS.2812, Aliivibrio_salmonicida_A_A32_bc76__testmultiplegenomes.RAST.CDS.3122, Aliivibrio_salmonicida_A_A32_bc76__testmultiplegenomes.RAST.CDS.4003, Aliivibrio_salmonicida_A_A32_bc76__testmultiplegenomes.RAST.CDS.521, Aliivibrio_salmonicida_A_A32_bc76__testmultiplegenomes.RAST.CDS.2390, Aliivibrio_salmonicida_A_A32_bc76__testmultiplegenomes.RAST.CDS.2537, Aliivibrio_salmonicida_A_A32_bc76__testmultiplegenomes.RAST.CDS.318, Aliivibrio_salmonicida_A_A32_bc76__testmultiplegenomes.RAST.CDS.508, Aliivibrio_salmonicida_A_A32_bc76__testmultiplegenomes.RAST.CDS.4022, Aliivibrio_salmonicida_A_A32_bc76__testmultiplegenomes.RAST.CDS.319, Aliivibrio_salmonicida_A_A32_bc76__testmultiplegenomes.RAST.CDS.1689, Aliivibrio_salmonicida_A_A32_bc76__testmultiplegenomes.RAST.CDS.3291, Aliivibrio_salmonicida_A_A32_bc76__testmultiplegenomes.RAST.CDS.701, Aliivibrio_salmonicida_A_A32_bc76__testmultiplegenomes.RAST.CDS.2660, Aliivibrio_salmonicida_A_A32_bc76__testmultiplegenomes.RAST.CDS.3121, Aliivibrio_salmonicida_A_A32_bc76__testmultiplegenomes.RAST.CDS.2388, Aliivibrio_salmonicida_A_A32_bc76__testmultiplegenomes.RAST.CDS.2378, Aliivibrio_salmonicida_A_A32_bc76__testmultiplegenomes.RAST.CDS.2430, Aliivibrio_salmonicida_A_A32_bc76__testmultiplegenomes.RAST.CDS.2389, Aliivibrio_salmonicida_A_A32_bc76__testmultiplegenomes.RAST.CDS.924, Aliivibrio_salmonicida_A_A32_bc76__testmultiplegenomes.RAST.CDS.874, Aliivibrio_salmonicida_A_A32_bc76__testmultiplegenomes.RAST.CDS.3082, Aliivibrio_salmonicida_A_A32_bc76__testmultiplegenomes.RAST.CDS.4059, Aliivibrio_salmonicida_A_A32_bc76__testmultiplegenomes.RAST.CDS.4060, Aliivibrio_salmonicida_A_A32_bc76__testmultiplegenomes.RAST.CDS.1767, Aliivibrio_salmonicida_A_A32_bc76__testmultiplegenomes.RAST.CDS.1766, Aliivibrio_salmonicida_A_A32_bc76__testmultiplegenomes.RAST.CDS.1947, Aliivibrio_salmonicida_A_A32_bc76__testmultiplegenomes.RAST.CDS.1903, Aliivibrio_salmonicida_A_A32_bc76__testmultiplegenomes.RAST.CDS.3482, Aliivibrio_salmonicida_A_A32_bc76__testmultiplegenomes.RAST.CDS.2569, Aliivibrio_salmonicida_A_A32_bc76__testmultiplegenomes.RAST.CDS.3479, Aliivibrio_salmonicida_A_A32_bc76__testmultiplegenomes.RAST.CDS.3481, Aliivibrio_salmonicida_A_A32_bc76__testmultiplegenomes.RAST.CDS.4058, Aliivibrio_salmonicida_A_A32_bc76__testmultiplegenomes.RAST.CDS.1667, Aliivibrio_salmonicida_A_A32_bc76__testmultiplegenomes.RAST.CDS.1883, Aliivibrio_salmonicida_A_A32_bc76__testmultiplegenomes.RAST.CDS.1568, Aliivibrio_salmonicida_A_A32_bc76__testmultiplegenomes.RAST.CDS.1668

Subsystem: Glycine, serine and threonine metabolism